Phenylalanine metabolism in [Eubacterium] sp. 36 13 & CAG:86 & RUG185 (metagenomic species pangenome msp_0227)
Subsystem of Gut microbiome atlas model msp_0227, a genome-scale metabolic model of [Eubacterium] sp. 36 13 & CAG:86 & RUG185 (metagenomic species pangenome msp_0227). It holds 11 reactions.
The model file names no subsystems; reactions are grouped by the subsystem or pathway that their identifiers have in BiGG, VMH, KEGG or MetaCyc, so a group may be only a fragment of its pathway.

- NAD + CoA + Acetaldehyde -> NADH + Acetyl-CoA + H+ in the cytosol. acetaldehyde:NAD+ oxidoreductase (CoA-acetylating) (EC 1.2.1.10), no gene assigned.
- 2-Oxoglutarate + L-Phenylalanine <-> L-Glutamate + Phenylpyruvate in the cytosol. L-Phenylalanine:2-oxoglutarate aminotransferase (EC 2.6.1.1, 2.6.1.1, 2.6.1.9, 2.6.1.5, 2.6.1.57, 2.6.1.58, 2.6.1.9), no gene assigned.
- 2-Oxoglutarate + D-Phenylalanine <-> Phenylpyruvate + D-Glutamate in the cytosol. D-Phenylalanine:2-oxoglutarate aminotransferase (EC 2.6.1.21), no gene assigned.
- Pyruvate + Acetaldehyde <-> 4-Hydroxy-2-oxovalerate in the cytosol. 4-hydroxy-2-oxopentanoate pyruvate-lyase (EC 4.1.3.39), no gene assigned.
- CoA + 3-Oxoadipyl-CoA -> Acetyl-CoA + Succinyl-CoA in the cytosol. Succinyl-CoA:acetyl-CoA C-acyltransferase (EC 2.3.1.16, 2.3.1.174), no gene assigned.
- S-Adenosyl-L-methionine + Caffeoyl-CoA -> S-Adenosyl-homocysteine + H+ + Feruloyl-CoA in the cytosol. S-Adenosyl-L-methionine:caffeoyl-CoA 3-O-methyltransferase (EC 2.1.1.104), no gene assigned.
- H2O + 2-Hydroxy-6-oxonona-2,4-diene-1,9-dioate -> Succinate + H+ + Oxopent-4-enoate in the cytosol. 2-hydroxy-6-ketonona-2,4-dienedioic acid hydrolase (EC 3.7.1.-), no gene assigned.
- NADH + O2 + H+ + Phenylpropanoate -> NAD + cis-3-(3-carboxyethyl)-3,5-cyclohexadiene-1,2-diol in the cytosol. 3-phenylpropanoate,NADH:oxygen oxidoreductase (2,3-hydroxylating) (EC 1.14.12.19, 1.14.12.-), no gene assigned.
- NADH + O2 + H+ + (E)-Cinnamate -> NAD + cis-3-(3-Carboxyethenyl)-3,5-cyclohexadiene-1,2-diol in the cytosol. trans-Cinnamate,NADH:oxygen oxidoreductase (2,3-hydroxylating) (EC 1.14.12.19, 1.14.12.-), no gene assigned.
- H2O + 2-Hydroxy-6-ketononatrienedioate -> H+ + Fumarate + Oxopent-4-enoate in the cytosol. 2-hydroxy-6-ketononotrienedioate hydrolase (EC 3.7.1.-), no gene assigned.
- NADH + H+ + 3-Oxoadipyl-CoA -> NAD + (3S)-3-Hydroxyadipyl-CoA in the cytosol. (S)-3-hydroxyacyl-CoA:NAD+ oxidoreductase (EC 1.1.1.35), no gene assigned.